One subsystem of Pseudomonas putida KT2440 merged with RP_model_1_4 (brsynth/rptools), a genome-scale metabolic model of Pseudomonas putida KT2440: 20 reactions and 20 genes.

1. R78E7199E, EC 2.6.1.84
   5-guanidino-2-oxopentanoate + L-alanine <-> pyruvate + L-arginine  (cytoplasm)
   Genes: Q88GK0_PSEPK
   Rhea 13833, 13834; KEGG R08197; MetaNetX MNXR96038

2. R99B31807, EC 4.1.1.19
   H(+) + L-arginine -> CO2 + agmatine  (cytoplasm)
   Genes: SPEA_PSEPK
   Rhea 17641, 17642; KEGG R00566; MetaNetX MNXR95940

3. R4938DB0B, EC 3.5.3.11
   H2O + agmatine -> urea + putrescine  (cytoplasm)
   Genes: Q88KU3_PSEPK
   Rhea 13929, 13930; KEGG R01157; MetaNetX MNXR95554

4. RD001A12A, EC 2.5.1.16
   putrescine + S-adenosyl 3-(methylthio)propylamine -> H(+) + spermidine + S-methyl-5'-thioadenosine  (cytoplasm)
   Rhea 12721, 12722; KEGG R01920; MetaNetX MNXR95860

5. RDD32633E, EC 2.3.1.109
   L-arginine + succinyl-CoA -> H(+) + CoA + N(2)-(3-carboxylatopropionyl)-L-arginine(1-)  (cytoplasm)
   Genes: Q88EI2_PSEPK and Q88EI3_PSEPK
   Rhea 15185, 15186; KEGG R00832; MetaNetX MNXR96115

6. R1D836B93, EC 3.5.3.23
   2 H(+) + N(2)-(3-carboxylatopropionyl)-L-arginine(1-) + 2 H2O -> N(2)-succinyl-L-ornithinate(1-) + CO2 + 2 NH4(+)  (cytoplasm)
   Genes: ASTB_PSEPK
   Rhea 19533, 19534; KEGG R04189; MetaNetX MNXR104239

7. RB84E9B93, EC 2.6.1.81
   N(2)-succinyl-L-ornithinate(1-) + 2-oxoglutarate -> N-succinyl-L-glutamic 5-semialdehyde(2-) + L-glutamate  (cytoplasm)
   Genes: ARGD_PSEPK
   Rhea 16953, 16954; KEGG R04217; MetaNetX MNXR104477

8. REA71AEC6, EC 1.2.1.71
   N-succinyl-L-glutamic 5-semialdehyde(2-) + H2O + NAD(+) -> 2 H(+) + NADH + N-(3-carboxylatopropanoyl)-L-glutamate(3-)  (cytoplasm)
   Genes: ASTD_PSEPK
   Rhea 10812, 10813; KEGG R05049; MetaNetX MNXR104368

9. R6DF305B9, EC 3.5.1.96
   N-(3-carboxylatopropanoyl)-L-glutamate(3-) + H2O -> succinate + L-glutamate  (cytoplasm)
   Genes: ASTE_PSEPK
   Rhea 15169, 15170; KEGG R00411; MetaNetX MNXR104362

10. RBA1EB653, EC 2.7.2.11
   ATP + L-glutamate -> L-gamma-glutamyl phosphate(2-) + ADP  (cytoplasm)
   Genes: PROB_PSEPK
   Rhea 14877, 14878; KEGG R00239; MetaNetX MNXR100277

11. R83963088, EC 1.2.1.41
   H(+) + L-gamma-glutamyl phosphate(2-) + NADPH -> L-glutamate 5-semialdehyde + NADP(+) + phosphate  (cytoplasm)
   Genes: PROA_PSEPK
   Rhea 19541, 19542; KEGG R03313; MetaNetX MNXR99896

12. RF471B1E2
   H(+) + 1-pyrroline-5-carboxylate + H2O <-> L-glutamate 5-semialdehyde  (cytoplasm)
   Rhea 28234, 28235; KEGG R03314; MetaNetX MNXR99897

13. RA760988D, EC 4.1.1.17
   H(+) + L-ornithine -> putrescine + CO2  (cytoplasm)
   Genes: Q88PI6_PSEPK
   Rhea 22964, 22965; KEGG R00670; MetaNetX MNXR102209

14. RD2D08FFF, EC 4.1.1.75
   H(+) + 5-guanidino-2-oxopentanoate -> CO2 + 4-guanidinobutanal  (cytoplasm)
   Genes: Q88N22_PSEPK
   Rhea 11340, 11341; KEGG R03178; MetaNetX MNXR102132

15. R43708B72, EC 1.2.1.54
   4-guanidinobutanal + H2O + NAD(+) -> 2 H(+) + NADH + 4-guanidinobutanoate  (cytoplasm)
   Genes: Q88CA3_PSEPK
   Rhea 14381, 14382; KEGG R03177; MetaNetX MNXR100083

16. R3F8608DC, EC 3.5.3.7
   4-guanidinobutanoate + H2O -> urea + 4-aminobutanoate  (cytoplasm)
   Genes: Q88EE2_PSEPK
   Rhea 19501, 19502; KEGG R01990; MetaNetX MNXR100467

17. RDA15934D, EC 4.3.1.12
   L-ornithine -> L-proline + NH4(+)  (cytoplasm)
   Genes: Q88EM3_PSEPK or Q88H32_PSEPK or Q88I12_PSEPK
   Rhea 24368, 24369; KEGG R00671; MetaNetX MNXR102218

18. RC4D2F1CF, EC 1.5.-.-, 1.5.99.8
   L-proline + FAD -> 1-pyrroline-5-carboxylate + FADH2  (cytoplasm)
   Genes: Q88D80_PSEPK
   Rhea 26124, 26125; KEGG R10507; MetaNetX MNXR103187

19. R65B6F499, EC 1.2.1.88, 1.5.1.12
   1-pyrroline-5-carboxylate + 2 H2O + NAD(+) -> H(+) + NADH + L-glutamate  (cytoplasm)
   Genes: Q88D80_PSEPK
   Rhea 16417, 16418; KEGG R00707; MetaNetX MNXR102301

20. R75258D52, EC 1.5.1.2
   2 H(+) + 1-pyrroline-5-carboxylate + NADPH -> L-proline + NADP(+)  (cytoplasm)
   Genes: Q88CT5_PSEPK
   Rhea 14109, 14110; KEGG R01251; MetaNetX MNXR102302

Subsystem: kegg:Arginine and proline metabolism